glycine biosynthesis II in Prevotella sp. CAG:5226
Subsystem of 1262930.0 (lanl/friendlyNets), a genome-scale metabolic model of Prevotella sp. CAG:5226. It holds 3 reactions.
The model file names no subsystems; reactions are grouped by the subsystem or pathway that their identifiers have in BiGG, VMH, KEGG or MetaCyc, so a group may be only a fragment of its pathway.

reaction | equation | compartment | EC | gene rule | PMID
rxn25042_c0: RXN-8629 | DIHYDROLIPOYL-GCVH + NAD => PROTEIN-LIPOYLLYSINE + NADH + H+ | cytosol | 1.8.1.4 | - | -
rxn19764_c0: glycine:H-protein-lipoyllysine oxidoreductase (decarboxylating, acceptor-amino-methylating) | Glycine + H+ + PROTEIN-LIPOYLLYSINE => CO2 + AMINOMETHYLDIHYDROLIPOYL-GCVH | cytosol | 1.4.4.2 | - | -
rxn19766_c0: [protein]-8-S-aminomethyldihydrolipoyllysine:tetrahydrofolate aminomethyltransferase (ammonia-forming) | AMINOMETHYLDIHYDROLIPOYL-GCVH + Tetrahydrofolate => NH3 + 5-10-Methylenetetrahydrofolate + DIHYDROLIPOYL-GCVH | cytosol | 2.1.2.10 | - | -